One subsystem of SGB_021 (petemeng/metagenomics-best-practices), a genome-scale metabolic model of an organism or community that the file does not name: 4 reactions and 4 genes.

reaction | equation | compartment | EC | gene rule | PMID
pyruvate:NAD+ 2-oxidoreductase (CoA-acetylating) | Pyruvate + NAD + CoA → CO2 + NADH + Acetyl-CoA | cytosol | 1.2.1.104 | SGB_021__k141_35556_7 | -
acetyl-CoA:phosphate acetyltransferase | Phosphate + Acetyl-CoA ⇌ CoA + Acetylphosphate | cytosol | 2.3.1.8 | SGB_021__k141_1773_7 | -
ATP:acetate phosphotransferase | ATP + Acetate ⇌ ADP + Acetylphosphate | cytosol | 2.7.2.1 | SGB_021__k141_1773_8 or SGB_021__k141_53581_1 | -
ATP:propanoate phosphotransferase | ATP + Propionate ⇌ ADP + Propionyl phosphate | cytosol | 2.7.2.15, 2.7.2.1 | SGB_021__k141_1773_8 or SGB_021__k141_53581_1 | -

Subsystem: pyruvate fermentation to acetate II